De Novo Triacylglycerol Biosynthesis TG(14:0/14:0/16:1(9Z)) (SMP0063904, PW064914)

Organism: Mus musculus
Category: Metabolic

Summary
A triglyceride (TG, triacylglycerol, TAG, or triacylglyceride) is an ester derived from glycerol and three fatty acids. Triglycerides are the main constituents of body fat in humans and other animals, as well as vegetable fat. They are also present in the blood to enable the bidirectional transference of adipose fat and blood glucose from the liver, and are a major component of human skin oils (Wikipedia). De novo biosynthesis of triglycerides is also known as the phosphatidic acid pathway, and it is mainly associated with the liver and adipose tissue. All membrane-localized enzymes are coloured dark green in the image. First, dihydroxyacetone phosphate (or glycerone phosphate) from glycolysis is used by the cytosolic enzyme glycerol-3-phosphate dehydrogenase [NAD(+)] to synthesize sn-glycerol 3-phosphate. Second, the mitochondrial outer membrane enzyme glycerol-3-phosphate acyltransferase esterifies an acyl-group to the sn-1 position of sn-glycerol 3-phosphate to form 1-acyl-sn-glycerol 3-phosphate (lysophosphatidic acid or LPA). The next three steps are localized to the endoplasmic reticulum membrane. The enzyme 1-acyl-sn-glycerol-3-phosphate acyltransferase converts LPA into phosphatidic acid (1,2-diacyl-sn-glycerol 3-phosphate) by esterifying an acyl-group to the sn-2 position of the glycerol backbone. Next, magnesium-dependent phosphatidate phosphatase catalyzes the conversion of phosphatidic acid into diacylglycerol. Last, the enzyme diacylglycerol O-acyltransferase synthesizes triacylglycerol from diacylglycerol and a fatty acyl-CoA.

Reactions and transport
1. NADH + Dihydroxyacetone phosphate + Hydrogen Ion => NAD + Glycerol 3-phosphate; catalyst: Glycerol-3-phosphate dehydrogenase [NAD(+)], cytoplasmic (Gpd1)
2. Tetradecanoyl-CoA + Glycerol 3-phosphate => Coenzyme A + LPA(14:0/0:0); catalyst: Glycerol-3-phosphate acyltransferase 1, mitochondrial (Gpam)
3. Transport: LPA(14:0/0:0) [Mitochondrial Outer Membrane] => LPA(14:0/0:0) [Endoplasmic Reticulum Membrane]
4. LPA(14:0/0:0) + Tetradecanoyl-CoA => Coenzyme A + PA(14:0/14:0); catalyst: 1-acyl-sn-glycerol-3-phosphate acyltransferase beta (Agpat2)
5. PA(14:0/14:0) + Water => DG(14:0/14:0/0:0) + Phosphate; catalyst: Phosphatidate phosphatase LPIN1 (Lpin1)
6. DG(14:0/14:0/0:0) + Palmitoleyl-CoA => Coenzyme A + TG(14:0/14:0/16:1(9Z)); catalyst: Diacylglycerol O-acyltransferase 1 (Dgat1)

Linked pathways
Glycolysis via Dihydroxyacetone phosphate

Proteins
Diacylglycerol O-acyltransferase 1 (Dgat1, Q9Z2A7); Glycerol-3-phosphate acyltransferase 1, mitochondrial (Gpam, Q61586); Phosphatidate phosphatase LPIN1 (Lpin1, Q91ZP3); 1-acyl-sn-glycerol-3-phosphate acyltransferase beta (Agpat2, Q8K3K7); Glycerol-3-phosphate dehydrogenase [NAD(+)], cytoplasmic (Gpd1, P13707)

Metabolites
Coenzyme A; DG(14:0/14:0/0:0); Dihydroxyacetone phosphate; Glycerol 3-phosphate; Hydrogen Ion; LPA(14:0/0:0); NAD; NADH; PA(14:0/14:0); Palmitoleyl-CoA; Phosphate; TG(14:0/14:0/16:1(9Z)); Tetradecanoyl-CoA; Water